EMBL GEMs Algibacter alginicilyticus HZ22: Purine and Pyrimidine Biosynthesis
Organism: Algibacter alginicilyticus HZ22
23 reactions and 22 genes.
The model file names no subsystems; reactions are grouped by the subsystem or pathway that their identifiers have in BiGG, VMH, KEGG or MetaCyc, so a group may be only a fragment of its pathway.

1. Aspartate carbamoyltransferase (ASPCT), EC 2.1.3.2
   L-Aspartate + Carbamoyl phosphate → N-Carbamoyl-L-aspartate + H+ + Phosphate  (cytosol)
   Genes: WP_054724157.1

2. Dihydroorotase (DHORTS), EC 3.5.2.3
   (S)-Dihydroorotate + H2O ⇌ N-Carbamoyl-L-aspartate + H+  (cytosol)
   Genes: WP_054727320.1 or WP_054728649.1 or WP_054730961.1

3. CTP synthase (glutamine) (CTPS2), EC 6.3.4.2
   ATP + L-Glutamine + H2O + UTP → ADP + CTP + L-Glutamate + 2 H+ + Phosphate  (cytosol)
   Genes: WP_054725133.1

4. Dihydoorotic acid dehydrogenase (quinone8) (DHORD2)
   (S)-Dihydroorotate + Ubiquinone-8 → Orotate + Ubiquinol-8  (cytosol)
   Genes: WP_054725227.1

5. Orotate phosphoribosyltransferase (ORPT), EC 2.4.2.10
   Orotidine 5'-phosphate + Diphosphate ⇌ Orotate + 5-Phospho-alpha-D-ribose 1-diphosphate  (cytosol)
   Genes: WP_054729650.1

6. Glutamine phosphoribosyldiphosphate amidotransferase (GLUPRT), EC 2.4.2.14
   L-Glutamine + H2O + 5-Phospho-alpha-D-ribose 1-diphosphate → L-Glutamate + Diphosphate + 5-Phospho-beta-D-ribosylamine  (cytosol)
   Genes: WP_054728194.1

7. Phosphoribosylglycinamide synthase (PRAGSr), EC 6.3.4.13
   ATP + Glycine + 5-Phospho-beta-D-ribosylamine ⇌ ADP + N1-(5-Phospho-D-ribosyl)glycinamide + H+ + Phosphate  (cytosol)
   Genes: WP_054727949.1

8. Phosphoribosylglycinamide formyltransferase (GARFT), EC 2.1.2.2
   10-Formyltetrahydrofolate + N1-(5-Phospho-D-ribosyl)glycinamide ⇌ N2-Formyl-N1-(5-phospho-D-ribosyl)glycinamide + H+ + 5,6,7,8-Tetrahydrofolate  (cytosol)
   Genes: WP_054728205.1

9. Phosphoribosylformylglycinamidine synthase (PRFGS), EC 6.3.5.3
   ATP + N2-Formyl-N1-(5-phospho-D-ribosyl)glycinamide + L-Glutamine + H2O → ADP + 2-(Formamido)-N1-(5-phospho-D-ribosyl)acetamidine + L-Glutamate + H+ + Phosphate  (cytosol)
   Genes: WP_054726893.1

10. Phosphoribosylaminoimidazole synthase (PRAIS), EC 6.3.3.1
   ATP + 2-(Formamido)-N1-(5-phospho-D-ribosyl)acetamidine → ADP + 5-amino-1-(5-phospho-D-ribosyl)imidazole + 2 H+ + Phosphate  (cytosol)
   Genes: WP_054731169.1

11. Phosphoribosylaminoimidazolecarboxamide formyltransferase (AICART), EC 2.1.2.3
   10-Formyltetrahydrofolate + 5-Amino-1-(5-Phospho-D-ribosyl)imidazole-4-carboxamide ⇌ 5-Formamido-1-(5-phospho-D-ribosyl)imidazole-4-carboxamide + 5,6,7,8-Tetrahydrofolate  (cytosol)
   Genes: WP_054727072.1

12. IMP cyclohydrolase (IMPC), EC 3.5.4.10
   H2O + IMP ⇌ 5-Formamido-1-(5-phospho-D-ribosyl)imidazole-4-carboxamide  (cytosol)
   Genes: WP_054727072.1

13. Dihydroorotic acid (menaquinone-8) (DHORD5)
   (S)-Dihydroorotate + Menaquinone 8 → Menaquinol 8 + Orotate  (cytosol)
   Genes: WP_054725227.1

14. Dihydoorotic acid dehydrogenase  irreversible (DHORDi), EC 1.3.99.11
   (S)-Dihydroorotate + O2 → Hydrogen peroxide + Orotate  (cytosol)
   Genes: WP_054725227.1

15. Orotidine-5'-phosphate decarboxylase (OMPDC), EC 4.1.1.23
   H+ + Orotidine 5'-phosphate → CO2 + UMP  (cytosol)
   Genes: WP_054725210.1

16. Phosphoribosylaminoimidazolesuccinocarboxamide synthase (PRASCSi), EC 6.3.2.6
   5-amino-1-(5-phospho-D-ribosyl)imidazole-4-carboxylate + L-Aspartate + ATP → (S)-2-[5-Amino-1-(5-phospho-D-ribosyl)imidazole-4-carboxamido]succinate + ADP + H+ + Phosphate  (cytosol)
   Genes: WP_054723774.1

17. Adenylosuccinate lyase (ADSL2r), EC 4.3.2.2
   (S)-2-[5-Amino-1-(5-phospho-D-ribosyl)imidazole-4-carboxamido]succinate ⇌ 5-Amino-1-(5-Phospho-D-ribosyl)imidazole-4-carboxamide + Fumarate  (cytosol)
   Genes: WP_054730386.1

18. Adenylsuccinate lyase (ADSL1r), EC 4.3.2.2
   N6-(1,2-Dicarboxyethyl)-AMP ⇌ AMP + Fumarate  (cytosol)
   Genes: WP_054730386.1

19. Adenylosuccinate synthase (ADSS), EC 6.3.4.4
   L-Aspartate + GTP + IMP → N6-(1,2-Dicarboxyethyl)-AMP + GDP + 2 H+ + Phosphate  (cytosol)
   Genes: WP_054724967.1

20. Guanylate kinase  GMPdATP (GK2), EC 2.7.4.8
   DATP + GMP ⇌ DADP + GDP  (cytosol)
   Genes: WP_054727688.1

21. GMP reductase (GMPR), EC 1.7.1.7
   GMP + 2 H+ + NADPH → IMP + NADP+ + Ammonium  (cytosol)
   Genes: WP_054724879.1

22. IMP dehydrogenase (IMPD), EC 1.1.1.205
   H2O + IMP + NAD+ → H+ + NADH + Xanthosine 5'-phosphate  (cytosol)
   Genes: WP_054725216.1 or WP_054727463.1

23. GMP synthase (GMPS2), EC 6.3.5.2
   ATP + L-Glutamine + H2O + Xanthosine 5'-phosphate → AMP + L-Glutamate + GMP + 2 H+ + Diphosphate  (cytosol)
   Genes: WP_054725139.1

Genes: WP_054730386.1, WP_054724967.1, WP_054727072.1, WP_054724157.1, WP_054725133.1, WP_054725227.1, WP_054727320.1, WP_054728649.1, WP_054730961.1, WP_054728205.1, WP_054727688.1, WP_054728194.1, WP_054724879.1, WP_054725139.1, WP_054725216.1, WP_054727463.1, WP_054725210.1, WP_054729650.1, WP_054727949.1, WP_054731169.1, WP_054723774.1, WP_054726893.1